Cardiolipin Biosynthesis CL(15:0/19:0/i-21:0/a-25:0) (PW305787)

Organism: Mus musculus
Category: Metabolic
Propagated by homology from PW223813

Summary:
Cardiolipin (CL) is an important component of the inner mitochondrial membrane where it constitutes about 20% of the total lipid composition. It is essential for the optimal function of numerous enzymes that are involved in mitochondrial energy metabolism (Wikipedia). Cardiolipin biosynthesis occurs mainly in the mitochondria, but there also exists an alternative synthesis route for CDP-diacylglycerol that takes place in the endoplasmic reticulum. This second route may supplement this pathway. All membrane-localized enzymes are coloured dark green in the image. First, dihydroxyacetone phosphate (or glycerone phosphate) from glycolysis is used by the cytosolic enzyme glycerol-3-phosphate dehydrogenase [NAD(+)] to synthesize sn-glycerol 3-phosphate. Second, the mitochondrial outer membrane enzyme glycerol-3-phosphate acyltransferase esterifies an acyl-group to the sn-1 position of sn-glycerol 3-phosphate to form 1-acyl-sn-glycerol 3-phosphate (lysophosphatidic acid or LPA). Third, the enzyme 1-acyl-sn-glycerol-3-phosphate acyltransferase converts LPA into phosphatidic acid (PA or 1,2-diacyl-sn-glycerol 3-phosphate) by esterifying an acyl-group to the sn-2 position of the glycerol backbone. PA is then transferred to the inner mitochondrial membrane to continue cardiolipin synthesis. Fourth, magnesium-dependent phosphatidate cytidylyltransferase catalyzes the conversion of PA into CDP-diacylglycerol. Fifth, CDP-diacylglycerol--glycerol-3-phosphate 3-phosphatidyltransferase synthesizes phosphatidylglycerophosphate (PGP). Sixth, phosphatidylglycerophosphatase and protein-tyrosine phosphatase dephosphorylates PGP to form phosphatidylglycerol (PG). Last, cardiolipin synthase catalyzes the synthesis of cardiolipin by transferring a phosphatidyl group from a second CDP-diacylglycerol to PG. It requires a divalent metal cation cofactor.

Reactions among these elements:
1. Dihydroxyacetone phosphate + NADH => Glycerol 3-phosphate + NAD; catalysed by Glycerol-3-phosphate dehydrogenase [NAD(+)], cytoplasmic (Gpd1)
2. CDP-DG(15:0/15:0) + Glycerol 3-phosphate => PGP(15:0/15:0) + Cytidine monophosphate; catalysed by CDP-diacylglycerol--glycerol-3-phosphate 3-phosphatidyltransferase, mitochondrial

Proteins:
Glycerol-3-phosphate dehydrogenase [NAD(+)], cytoplasmic (Gpd1, P13707); Glycerol-3-phosphate dehydrogenase [NAD(+)], cytoplasmic (Gpd1, Q5DTS5); 1-Acyl-sn-glycerol-3-phosphate acyltransferase epsilon (Agpat5, Q9D1E8); 1-acyl-sn-glycerol-3-phosphate acyltransferase epsilon (Agpat5, Q8CGN6); Phosphatidate cytidylyltransferase 2 (Cds2, Q99L43); Phosphatidate cytidylyltransferase 2 (Cds2, Q6NSU1); CDP-diacylglycerol--glycerol-3-phosphate 3-phosphatidyltransferase, mitochondrial (Pgs1, Q8BHF7); CDP-diacylglycerol--glycerol-3-phosphate 3-phosphatidyltransferase, mitochondrial (Pgs1, Q8R4R7); Phosphatidylglycerophosphatase and protein-tyrosine phosphatase 1 (Ptpmt1, Q66GT5); Phosphatidylglycerophosphatase and protein-tyrosine phosphatase 1 (Ptpmt1, Q9D622); Glycerol-3-phosphate acyltransferase; Cardiolipin synthase

Genes in the diagram:
Gpam, Crls1

Metabolites:
CDP-DG(15:0/15:0); Coenzyme A; Cytidine monophosphate; Cytidine triphosphate; Dihydroxyacetone phosphate; Glycerol 3-phosphate; Hydrogen Ion; LysoPA(15:0/0:0); NAD; NADH; Oleoyl-CoA; PA(15:0/15:0); PG(16:0/16:0); PGP(15:0/15:0); Phosphate; Pyrophosphate; Tetradecanoyl-CoA ; Water